SRR9222438.asm1 (Gibbons-Lab/2021_microbiome_course_data): Glutamate metabolism
Organism: an organism or community that the file does not name
8 reactions and 15 genes.
The model file names no subsystems; reactions are grouped by the subsystem or pathway that their identifiers have in BiGG, VMH, KEGG or MetaCyc, so a group may be only a fragment of its pathway.

1. Glutaminase, EC 1.4.1.13, 1.4.7.1, 3.5.1.2, 3.5.1.38, 4.3.3.6, 6.3.4.2, 6.3.5.2, 6.3.5.4, 6.3.5.5
   L-Glutamine + H2O -> L-Glutamate + Ammonium  (periplasm)
   Genes: k141_52_96

2. UDP N acetylglucosamine diphosphorylase, EC 2.7.7.23
   N-Acetyl-D-glucosamine 1-phosphate + H+ + UTP <-> Diphosphate + UDP-N-acetyl-D-galactosamine  (cytosol)
   Genes: k141_13_11

3. Glutamine synthetase, EC 6.3.1.2
   ATP + L-Glutamate + Ammonium -> ADP + L-Glutamine + H+ + Phosphate  (cytosol)
   Genes: k141_43_65

4. Glutaminase, EC 1.4.1.13, 1.4.7.1, 3.5.1.2, 3.5.1.38, 4.3.3.6, 6.3.4.2, 6.3.5.2, 6.3.5.4, 6.3.5.5
   L-Glutamine + H2O -> L-Glutamate + Ammonium  (cytosol)
   Genes: k141_12_50 or k141_12_51 or k141_18_25 or k141_43_506 or k141_50_28 or k141_52_96 or (k141_37_48 and k141_37_49)

5. Glutamate dehydrogenase  NAD, EC 1.4.1.2, 1.4.1.3, 1.4.1.4
   L-Glutamate + H2O + Nicotinamide adenine dinucleotide <-> 2-Oxoglutarate + H+ + Nicotinamide adenine dinucleotide - reduced + Ammonium  (cytosol)
   Genes: k141_27_114

6. Glutamate dehydrogenase (NADP), EC 1.4.1.13, 1.4.1.3, 1.4.1.4
   L-Glutamate + H2O + Nicotinamide adenine dinucleotide phosphate <-> 2-Oxoglutarate + H+ + Nicotinamide adenine dinucleotide phosphate - reduced + Ammonium  (cytosol)
   Genes: k141_27_114 or (k141_21_9 and k141_43_506)

7. Glutamate synthase  NADH2, EC 1.4.1.14
   2-Oxoglutarate + L-Glutamine + H+ + Nicotinamide adenine dinucleotide - reduced -> 2 L-Glutamate + Nicotinamide adenine dinucleotide  (cytosol)
   Genes: k141_12_82 or k141_21_9 or k141_43_132 or k141_43_506 or (k141_21_10 and k141_21_9)

8. Glutamate synthase (NADPH), EC 1.4.1.13
   2-Oxoglutarate + L-Glutamine + H+ + Nicotinamide adenine dinucleotide phosphate - reduced -> 2 L-Glutamate + Nicotinamide adenine dinucleotide phosphate  (cytosol)
   Genes: k141_21_9 or k141_43_132 or k141_43_506 or (k141_21_10 and k141_21_9) or (k141_21_9 and k141_43_506)